One subsystem of SRR22360825_bin.2 (ParkinsonLab/Chicken_microbiome), a genome-scale metabolic model of an organism or community that the file does not name: 3 reactions and 3 genes.

1. Phosphoenolpyruvate:UDP-N-acetyl-D-glucosamine 1-carboxyvinyl-transferase, EC 2.5.1.7
   Phosphoenolpyruvate + UDP-N-acetylglucosamine -> Phosphate + UDP-N-acetylglucosamine enolpyruvate  (cytosol)
   Genes: k141_94038_1583_339

2. UDP-N-acetylmuramoyl-L-alanine:D-glutamate ligase(ADP-forming), EC 6.3.2.9
   ATP + D-Glutamate + UDP-N-acetylmuramoyl-L-alanine -> H+ + ADP + Phosphate + UDP-N-acetylmuramoyl-L-alanyl-D-glutamate  (cytosol)
   Genes: k141_151655_1078_5

3. UDP-N-acetylmuramoyl-L-alanyl-D-glutamate:(L)-meso-2,6-diaminoheptanedioate gamma-ligase (ADP-forming), EC 6.3.2.13
   ATP + meso-2,6-Diaminopimelate + UDP-N-acetylmuramoyl-L-alanyl-D-glutamate -> H+ + ADP + Phosphate + UDP-N-acetylmuramoyl-L-alanyl-D-gamma-glutamyl-meso-2-6-diaminopimelate  (cytosol)
   Genes: k141_5394_1635_232

Subsystem: UDP-N-acetylmuramoyl-pentapeptide biosynthesis I (meso-diaminopimelate containing)